Purine metabolism in Lactobacillus helveticus
Subsystem of Lactobacillus helveticus strain AJT (Tjmoutinho/Lactobacillus), a genome-scale metabolic model of Lactobacillus helveticus. It holds 51 reactions and 41 genes.
The model file names no subsystems; reactions are grouped by the subsystem or pathway that their identifiers have in BiGG, VMH, KEGG or MetaCyc, so a group may be only a fragment of its pathway.

reaction | equation | compartment | EC | gene rule | PMID
ATP phosphohydrolase (protein-secreting) | H2O + ATP → ADP + Phosphate + H+ | cytosol | 3.6.1.15, 3.6.1.3, 3.6.1.5 | 1587__SBML_DOT5SBML_DOT__peg_._81 | -
guanosine-3',5'-bis(diphosphate) 3'-diphosphohydrolase | H2O + Guanosine 3',5'-bis(diphosphate) → PPi + GDP | cytosol | 3.1.7.2 | 1587__SBML_DOT5SBML_DOT__peg_._947 | -
ATP:AMP phosphotransferase | ATP + AMP + H+ ⇌ 2 ADP | cytosol | 2.7.4.3 | 1587__SBML_DOT5SBML_DOT__peg_._1725 | -
2'-Deoxyguanosine 5'-triphosphate:oxydized-thioredoxin 2'-oxidoreductase | GTP + trdrd → H2O + dGTP + trdox | cytosol | 1.17.4.2 | 1587__SBML_DOT5SBML_DOT__peg_._1880 | -
5-phosphoribosylamine:diphosphate phospho-alpha-D-ribosyltransferase (glutamate-amidating) | H2O + L-Glutamine + PRPP → PPi + L-Glutamate + H+ + 5-Phosphoribosylamine | cytosol | 2.4.2.14 | 1587__SBML_DOT5SBML_DOT__peg_._354 | -
5-Phospho-D-ribosylamine:glycine ligase (ADP-forming) | ATP + Glycine + 5-Phosphoribosylamine → ADP + Phosphate + H+ + GAR | cytosol | 6.3.4.13 | 1587__SBML_DOT5SBML_DOT__peg_._239 or 1587__SBML_DOT5SBML_DOT__peg_._357 | -
Adenosine 5'-monophosphate phosphohydrolase | H2O + AMP → Phosphate + Adenosine | cytosol | 3.1.3.5 | 1587__SBML_DOT5SBML_DOT__peg_._376 | -
Adenosine ribohydrolase | H2O + Adenosine ⇌ D-Ribose + Adenine | cytosol | 3.2.2.1, 3.2.2.7, 3.2.2.8 | 1587__SBML_DOT5SBML_DOT__peg_._1049 | -
Xanthosine ribohydrolase | H2O + Xanthosine ⇌ D-Ribose + XAN | cytosol | 3.2.2.1, 3.2.2.8 | 1587__SBML_DOT5SBML_DOT__peg_._1049 | -
Inosine ribohydrolase | H2O + Inosine ⇌ D-Ribose + HYXN | cytosol | 3.2.2.1, 3.2.2.2, 3.2.2.8 | 1587__SBML_DOT5SBML_DOT__peg_._1049 | -
Guanosine ribohydrolase | H2O + Guanosine ⇌ D-Ribose + Guanine | cytosol | 3.2.2.1, 3.2.2.8 | 1587__SBML_DOT5SBML_DOT__peg_._1049 | -
GMP:diphosphate 5-phospho-alpha-D-ribosyltransferase | PRPP + Guanine → PPi + H+ + GMP | cytosol | 2.4.2.22, 2.4.2.7, 2.4.2.8 | 1587__SBML_DOT5SBML_DOT__peg_._1353 or 1587__SBML_DOT5SBML_DOT__peg_._717 | -
inosine-5'-phosphate:NADP+ oxidoreductase (aminating) | NADPH + 2 H+ + GMP → NADP + NH3 + IMP | cytosol | 1.6.6.8, 1.7.1.7 | 1587__SBML_DOT5SBML_DOT__peg_._2080 | -
IMP:L-aspartate ligase (GDP-forming) | GTP + L-Aspartate + IMP → Phosphate + GDP + 2 H+ + Adenylosuccinate | cytosol | 6.3.4.4 | 1587__SBML_DOT5SBML_DOT__peg_._2081 | -
N6-(1,2-dicarboxyethyl)AMP AMP-lyase (fumarate-forming) | Adenylosuccinate ⇌ AMP + Fumarate | cytosol | 4.3.2.2 | 1587__SBML_DOT5SBML_DOT__peg_._2082 or 1587__SBML_DOT5SBML_DOT__peg_._2082 | -
1-(5'-Phosphoribosyl)-5-amino-4-(N-succinocarboxamide)-imidazole AMP-lyase | SAICAR ⇌ H+ + Fumarate + AICAR | cytosol | 4.3.2.2 | 1587__SBML_DOT5SBML_DOT__peg_._2082 or 1587__SBML_DOT5SBML_DOT__peg_._2082 | -
10-Formyltetrahydrofolate:5'-phosphoribosyl-5-amino-4-imidazolecarboxamide formyltransferase | 10-Formyltetrahydrofolate + AICAR ⇌ Tetrahydrofolate + FAICAR | cytosol | 2.1.2.3 | 1587__SBML_DOT5SBML_DOT__peg_._356 and 1587__SBML_DOT5SBML_DOT__peg_._356 | -
IMP 1,2-hydrolase (decyclizing) | H2O + IMP ⇌ FAICAR | cytosol | 2.1.2.3, 3.5.4.10 | 1587__SBML_DOT5SBML_DOT__peg_._356 and 1587__SBML_DOT5SBML_DOT__peg_._356 | -
Inosine 5'-monophosphate phosphohydrolase | H2O + IMP → Phosphate + Inosine | cytosol | 3.1.3.5, 3.1.3.99 | 1587__SBML_DOT5SBML_DOT__peg_._376 | -
IMP:NAD+ oxidoreductase | H2O + NAD + IMP ⇌ NADH + H+ + XMP | cytosol | 1.1.1.205 | 1587__SBML_DOT5SBML_DOT__peg_._1434 or 1587__SBML_DOT5SBML_DOT__peg_._1842 | -
Xanthosine 5'-phosphate phosphohydrolase | H2O + XMP → Phosphate + Xanthosine | cytosol | 3.1.3.5 | 1587__SBML_DOT5SBML_DOT__peg_._376 | -
Guanosine 5'-monophosphate phosphohydrolase | H2O + GMP → Phosphate + Guanosine | cytosol | 3.1.3.5 | 1587__SBML_DOT5SBML_DOT__peg_._376 | -
ATP:GMP phosphotransferase | ATP + H+ + GMP ⇌ ADP + GDP | cytosol | 2.7.4.8 | 1587__SBML_DOT5SBML_DOT__peg_._469 or 1587__SBML_DOT5SBML_DOT__peg_._469 | -
Guanine aminohydrolase | H2O + H+ + Guanine → NH3 + XAN | cytosol | 3.5.4.3 | 1587__SBML_DOT5SBML_DOT__peg_._92 | -
XMP:pyrophosphate phosphoribosyltransferase | PRPP + XAN → PPi + H+ + XMP | cytosol | 2.4.2.22, 2.4.2.8 | (1587__SBML_DOT5SBML_DOT__peg_._1353 or 1587__SBML_DOT5SBML_DOT__peg_._717) or 1587__SBML_DOT5SBML_DOT__peg_._1809 | -
IMP:diphosphate phospho-D-ribosyltransferase | PRPP + HYXN → PPi + H+ + IMP | cytosol | 2.4.2.8 | 1587__SBML_DOT5SBML_DOT__peg_._1353 or 1587__SBML_DOT5SBML_DOT__peg_._717 | -
AMP:diphosphate phospho-D-ribosyltransferase | PRPP + Adenine → PPi + AMP + H+ | cytosol | 2.4.2.7, 2.4.2.8 | 1587__SBML_DOT5SBML_DOT__peg_._2221 or 1587__SBML_DOT5SBML_DOT__peg_._545 | -
ATP:adenosine 5'-phosphotransferase | ATP + Adenosine ⇌ ADP + AMP + H+ | cytosol | 2.7.1.20, 2.7.1.74 | 1587__SBML_DOT5SBML_DOT__peg_._250 | -
Adenosine aminohydrolase | H2O + H+ + Adenosine → NH3 + Inosine | cytosol | 3.5.4.4 | 1587__SBML_DOT5SBML_DOT__peg_._92 | -
1-(5-Phosphoribosyl)-5-amino-4-carboxyimidazole:L-aspartate ligase (ADP-forming) | ATP + L-Aspartate + 5'-Phosphoribosyl-4-carboxy-5-aminoimidazole → ADP + Phosphate + H+ + SAICAR | cytosol | 6.3.2.6 | 1587__SBML_DOT5SBML_DOT__peg_._350 or 1587__SBML_DOT5SBML_DOT__peg_._355 | -
ADPribose ribophosphohydrolase | H2O + ADPribose → AMP + 2 H+ + ribose-5-phosphate | cytosol | 3.6.1.-, 3.6.1.13, 3.6.1.21 | 1587__SBML_DOT5SBML_DOT__peg_._1098 | -
urate-3-ribonucleoside:phosphate D-ribosyltransferase | Phosphate + Urate-3-ribonucleoside ⇌ Urate + Ribose 1-phosphate | cytosol | 2.4.2.16 | 1587__SBML_DOT5SBML_DOT__peg_._2203 | -
2'-Deoxyadenosine 5'-diphosphate:oxidized-thioredoxin 2'-oxidoreductase | ADP + trdrd → H2O + dADP + trdox | cytosol | 1.17.4.1 | 1587__SBML_DOT5SBML_DOT__peg_._2239 and 1587__SBML_DOT5SBML_DOT__peg_._2240 and 1587__SBML_DOT5SBML_DOT__peg_._2241 | -
ATP:dAMP phosphotransferase | ATP + H+ + dAMP ⇌ ADP + dADP | cytosol | 2.7.4.11, 2.7.4.3 | 1587__SBML_DOT5SBML_DOT__peg_._1725 | -
ATP:GTP 3'-diphosphotransferase | ATP + GTP ⇌ AMP + 2 H+ + Guanosine 5'-triphosphate,3'-diphosphate | cytosol | 2.7.6.5 | 1587__SBML_DOT5SBML_DOT__peg_._947 or 1587__SBML_DOT5SBML_DOT__peg_._1305 | -
ATP diphosphate-lyase (cyclizing; 3',5'-cyclic-AMP-forming) | ATP → PPi + H+ + cAMP | cytosol | 4.6.1.1 | 1587__SBML_DOT5SBML_DOT__peg_._1306 or 1587__SBML_DOT5SBML_DOT__peg_._1306 | -
2',3'-Cyclic AMP 3'-nucleotidohydrolase | H2O + 2',3'-Cyclic AMP → H+ + 3'-AMP | cytosol | 3.1.4.16 | 1587__SBML_DOT5SBML_DOT__peg_._914 | -
2',3'-Cyclic GMP 3'-nucleotidohydrolase | H2O + 2',3'-Cyclic GMP → H+ + Gp | cytosol | 3.1.4.16 | 1587__SBML_DOT5SBML_DOT__peg_._914 | -
5'-Phosphoribosylformylglycinamide:L-glutamine amido-ligase (ADP-forming) | H2O + ATP + L-Glutamine + N-Formyl-GAR → ADP + Phosphate + L-Glutamate + H+ + 5'-Phosphoribosylformylglycinamidine | cytosol | 6.3.5.3 | 1587__SBML_DOT5SBML_DOT__peg_._351 and 1587__SBML_DOT5SBML_DOT__peg_._352 and 1587__SBML_DOT5SBML_DOT__peg_._353 | -
2-(Formamido)-N1-(5-phosphoribosyl)acetamidine cyclo-ligase (ADP-forming) | ATP + 5'-Phosphoribosylformylglycinamidine ⇌ ADP + Phosphate + H+ + AIR | cytosol | 6.3.3.1 | 1587__SBML_DOT5SBML_DOT__peg_._355 or 1587__SBML_DOT5SBML_DOT__peg_._355 | -
2'-Deoxyguanosine 5'-diphosphate:oxidized-thioredoxin 2'-oxidoreductase | GDP + trdrd → H2O + dGDP + trdox | cytosol | 1.17.4.1 | 1587__SBML_DOT5SBML_DOT__peg_._2239 and 1587__SBML_DOT5SBML_DOT__peg_._2240 and 1587__SBML_DOT5SBML_DOT__peg_._2241 | -
ATP:(d)GMP phosphotransferase | ATP + H+ + dGMP ⇌ ADP + dGDP | cytosol | 2.7.4.12, 2.7.4.8 | 1587__SBML_DOT5SBML_DOT__peg_._469 or 1587__SBML_DOT5SBML_DOT__peg_._469 | -
ATP:carbamate phosphotransferase | ATP + CO2 + NH3 ⇌ ADP + 2 H+ + Carbamoylphosphate | cytosol | 2.7.2.2 | 1587__SBML_DOT5SBML_DOT__peg_._567 or 1587__SBML_DOT5SBML_DOT__peg_._568 | -
5-Hydroxyisourate amidohydrolase | H2O + 5-Hydroxyisourate → H+ + 5-Hydroxy-2-oxo-4-ureido-2,5-dihydro-1H-imidazole-5-carboxylate | cytosol | 3.5.2.17 | 1587__SBML_DOT5SBML_DOT__peg_._430 | -
rxn04457 | 5-Hydroxy-2-oxo-4-ureido-2,5-dihydro-1H-imidazole-5-carboxylate → CO2 + (R)-Allantoin | cytosol | - | - | -
2'-Deoxyadenosine 5'-triphosphate:oxydized-thioredoxin 2'-oxidoreductase | ATP + trdrd → H2O + dATP + trdox | cytosol | 1.17.4.2 | 1587__SBML_DOT5SBML_DOT__peg_._1880 | -
2'-Deoxyguanosine 5'-monophosphate phosphohydrolase | H2O + dGMP → Phosphate + Deoxyguanosine | cytosol | 3.1.3.5 | 1587__SBML_DOT5SBML_DOT__peg_._376 | -
ATP:deoxyguanosine 5'-phosphotransferase | ATP + Deoxyguanosine ⇌ ADP + H+ + dGMP | cytosol | 2.7.1.113 | ((1587__SBML_DOT5SBML_DOT__peg_._2006 or 1587__SBML_DOT5SBML_DOT__peg_._2007) and (1587__SBML_DOT5SBML_DOT__peg_._2006 or 1587__SBML_DOT5SBML_DOT__peg_._2007)) or (1587__SBML_DOT5SBML_DOT__peg_._2006 or 1587__SBML_DOT5SBML_DOT__peg_._2007) | -
ATP:deoxyadenosine 5'-phosphotransferase | ATP + Deoxyadenosine ⇌ ADP + H+ + dAMP | cytosol | 2.7.1.76 | (1587__SBML_DOT5SBML_DOT__peg_._2006 or 1587__SBML_DOT5SBML_DOT__peg_._2007) and (1587__SBML_DOT5SBML_DOT__peg_._2006 or 1587__SBML_DOT5SBML_DOT__peg_._2007) | -
2'-Deoxyadenosine 5'-monophosphate phosphohydrolase | H2O + dAMP → Phosphate + Deoxyadenosine | cytosol | 3.1.3.5 | 1587__SBML_DOT5SBML_DOT__peg_._376 | -
Deoxyadenosine aminohydrolase | H2O + H+ + Deoxyadenosine → NH3 + Deoxyinosine | cytosol | 3.5.4.4 | 1587__SBML_DOT5SBML_DOT__peg_._92 | -